# Cardiolipin Biosynthesis CL(18:1(11Z)/16:1(9Z)/18:2(9Z,12Z)/18:2(9Z,12Z)) (SMP0078677, PW079693)

Organism: Bos taurus
Category: Metabolic
Propagated by homology from PW029356

## Summary
Cardiolipin (CL) is an important component of the inner mitochondrial membrane where it constitutes about 20% of the total lipid composition. It is essential for the optimal function of numerous enzymes that are involved in mitochondrial energy metabolism. (Wikipedia) Cardiolipin biosynthesis occurs mainly in the mitochondria, but there also exists an alternative synthesis route for CDP-diacylglycerol that takes place in the endoplasmic reticulum. This second route may supplement this pathway. All membrane-localized enzymes are coloured dark green in the image. First, dihydroxyacetone phosphate (or glycerone phosphate) from glycolysis is used by the cytosolic enzyme glycerol-3-phosphate dehydrogenase [NAD(+)] to synthesize sn-glycerol 3-phosphate. Second, the mitochondrial outer membrane enzyme glycerol-3-phosphate acyltransferase esterifies an acyl-group to the sn-1 position of sn-glycerol 3-phosphate to form 1-acyl-sn-glycerol 3-phosphate (lysophosphatidic acid or LPA). Third, the enzyme 1-acyl-sn-glycerol-3-phosphate acyltransferase converts LPA into phosphatidic acid (PA or 1,2-diacyl-sn-glycerol 3-phosphate) by esterifying an acyl-group to the sn-2 position of the glycerol backbone. PA is then transferred to the inner mitochondrial membrane to continue cardiolipin synthesis. Fourth, magnesium-dependent phosphatidate cytidylyltransferase catalyzes the conversion of PA into CDP-diacylglycerol. Fifth, CDP-diacylglycerol--glycerol-3-phosphate 3-phosphatidyltransferase synthesizes phosphatidylglycerophosphate (PGP). Sixth, phosphatidylglycerophosphatase and protein-tyrosine phosphatase dephosphorylates PGP to form phosphatidylglycerol (PG). Last, cardiolipin synthase catalyzes the synthesis of cardiolipin by transferring a phosphatidyl group from a second CDP-diacylglycerol to PG. It requires a divalent metal cation cofactor.

## Proteins
Glycerol-3-phosphate dehydrogenase [NAD(+)], cytoplasmic (GPD1, Q5EA88); Phosphatidate cytidylyltransferase 2 (CDS2, A0JNC1); Dihydroxyacetone phosphate acyltransferase (GNPAT, A4IF87); CDP-diacylglycerol--glycerol-3-phosphate 3-phosphatidyltransferase, mitochondrial (PGS1, Q2KJ28); CRLS1 protein (CRLS1, A5PJS7); Protein tyrosine phosphatase, mitochondrial 1 (PTPMT1, Q2NKZ7); 1-acyl-sn-glycerol-3-phosphate acyltransferase delta (AGPAT4, Q5E9R2)

## Metabolites
CDP-DG(18:1(11Z)/16:1(9Z)); CDP-DG(18:2(9Z,12Z)/18:2(9Z,12Z)); CL(18:1(11Z)/16:1(9Z)/18:2(9Z,12Z)/18:2(9Z,12Z)); Coenzyme A; Cytidine monophosphate; Cytidine triphosphate; Dihydroxyacetone phosphate; Glycerol 3-phosphate; Hydrogen Ion; LPA(18:1(11Z)/0:0); NAD; NADH; PA(18:1(11Z)/16:1(9Z)); PG(18:1(11Z)/16:1(9Z)); PGP(18:1(11Z)/16:1(9Z)); Palmitoleyl-CoA; Phosphate; Pyrophosphate; Water; cis-Vaccenoyl-CoA

## Reactions and transport
1. NADH + Dihydroxyacetone phosphate + Hydrogen Ion => NAD + Glycerol 3-phosphate; enzyme: Glycerol-3-phosphate dehydrogenase [NAD(+)], cytoplasmic (GPD1)
2. Glycerol 3-phosphate + cis-Vaccenoyl-CoA => Coenzyme A + LPA(18:1(11Z)/0:0); enzyme: Dihydroxyacetone phosphate acyltransferase (GNPAT)
3. Palmitoleyl-CoA + LPA(18:1(11Z)/0:0) => Coenzyme A + PA(18:1(11Z)/16:1(9Z)); enzyme: 1-acyl-sn-glycerol-3-phosphate acyltransferase delta (AGPAT4)
4. Transport: PA(18:1(11Z)/16:1(9Z)) [Mitochondrial Outer Membrane] => PA(18:1(11Z)/16:1(9Z)) [Mitochondrial Inner Membrane]
5. Cytidine triphosphate + PA(18:1(11Z)/16:1(9Z)) => CDP-DG(18:1(11Z)/16:1(9Z)) + Pyrophosphate; enzyme: Phosphatidate cytidylyltransferase 2 (CDS2); EC 2.7.7.41
6. CDP-DG(18:1(11Z)/16:1(9Z)) + Glycerol 3-phosphate => Cytidine monophosphate + PGP(18:1(11Z)/16:1(9Z)); enzyme: CDP-diacylglycerol--glycerol-3-phosphate 3-phosphatidyltransferase, mitochondrial (PGS1); EC 2.7.8.5
7. Water + PGP(18:1(11Z)/16:1(9Z)) => PG(18:1(11Z)/16:1(9Z)) + Phosphate; enzyme: Protein tyrosine phosphatase, mitochondrial 1 (PTPMT1)
8. PG(18:1(11Z)/16:1(9Z)) + CDP-DG(18:2(9Z,12Z)/18:2(9Z,12Z)) => Cytidine monophosphate + CL(18:1(11Z)/16:1(9Z)/18:2(9Z,12Z)/18:2(9Z,12Z)); enzyme: CRLS1 protein (CRLS1)

## Linked pathways
Glycolysis via Dihydroxyacetone phosphate

## References
PMID 22409430